C_acetobutylicum (DriesClose/Validation-PaRMMoSaHN): peptidoglycan recycling I
Organism: an organism or community that the file does not name
24 reactions and 9 genes.

- H2O + Chitobiose -> 2 N-Acetyl-D-glucosamine in the cytosol. chitobiose N-acetylglucosaminohydrolase (EC 3.2.1.52, 3.2.1.29, 3.2.1.30), encoded by BCPNCO_01050.
- D-Glucosamine1-phosphate <-> D-Glucosamine phosphate in the cytosol. D-Glucosamine 1-phosphate 1,6-phosphomutase (EC 5.4.2.10), encoded by BCPNCO_02660.
- H2O + GA2 -> LacCer + N-Acetyl-D-chondrosamine in the cytosol. beta-D-Galactosyl-1,4-beta-D-glucosylceramide N-acetylhexosaminohydrolase (EC 3.2.1.52, 3.2.1.29, 3.2.1.30), encoded by BCPNCO_01050.
- H2O + N-Acetylmuramoyl-Ala <-> L-Alanine + N-Acetyl-D-muramoate in the cytosol. N-Acetylmuramoyl-Ala amidohydrolase (EC 3.5.1.28, 3.4.19.10), encoded by BCPNCO_01045.
- H2O + Globoside -> N-Acetyl-D-chondrosamine + Trihexosylceramide in the cytosol. Trihexosylceramide N-acetylhexosaminohydrolase (EC 3.2.1.52, 3.2.1.29, 3.2.1.30), encoded by BCPNCO_01050.
- H2O + N-Acetyl-D-galactosamine 6-phosphate <-> Acetate + D-Galactosamine 6-phosphate in the cytosol. N-Acetyl-D-galactosamine 6-phosphate amidohydrolase (EC 3.5.1.25, 3.5.1.80), encoded by BCPNCO_01080.
- Acetyl-CoA + D-Glucosamine1-phosphate -> H+ + CoA + N-Acetyl-D-glucosamine1-phosphate in the cytosol. Acetyl-CoA:D-glucosamine-1-phosphate N-acetyltransferase (EC 2.3.1.157), encoded by BCPNCO_16470.
- UTP + N-Acetyl-D-glucosamine1-phosphate <-> PPi + UDP-N-acetylglucosamine in the cytosol. UTP:N-acetyl-alpha-D-glucosamine-1-phosphate uridylyltransferase (EC 2.7.7.23), encoded by BCPNCO_16470.
- Phosphoenolpyruvate + UDP-N-acetylglucosamine -> Phosphate + UDP-N-acetylglucosamine enolpyruvate in the cytosol. Phosphoenolpyruvate:UDP-N-acetyl-D-glucosamine 1-carboxyvinyl-transferase (EC 2.5.1.7), encoded by BCPNCO_14650 or BCPNCO_18065.
- H+ + NADH + UDP-N-acetylglucosamine enolpyruvate -> NAD + UDP-MurNAc in the cytosol. UDP-N-acetylmuramate:NADP+ oxidoreductase (EC 1.3.1.98, 1.1.1.158), encoded by BCPNCO_02790.
- H+ + NADPH + UDP-N-acetylglucosamine enolpyruvate -> NADP + UDP-MurNAc in the cytosol. UDP-N-acetylmuramate:NADP+ oxidoreductase (EC 1.3.1.98, 1.1.1.158), encoded by BCPNCO_02790.
- H2O + GM2 -> N-Acetyl-D-chondrosamine + GM3 in the cytosol. N-Acetyl-D-galactosaminyl-(N-acetylneuraminyl)-D-galactosyl-D- glucosylceramide N-acetylhexosaminohydrolase (EC 3.2.1.52, 3.2.1.29, 3.2.1.30), encoded by BCPNCO_01050.
- H2O + MurNAc 6-phosphate -> H+ + D-Lactate + N-Acetyl-D-glucosamine 6-phosphate in the cytosol. N-acetylmuramate 6-phosphate hydro-lyase (N-acetyl-D-glucosamine 6-phosphate forming) (EC 4.2.1.126), encoded by BCPNCO_01010.
- H2O + N-Acetyl-D-glucosamine 6-phosphate -> Acetate + D-Glucosamine phosphate in the cytosol. N-Acetyl-D-glucosamine-6-phosphate amidohydrolase (EC 3.5.1.25, 3.5.1.80), encoded by BCPNCO_01080.
- H2O + two disacharide linked murein units, pentapeptide crosslinked tetrapeptide (A2pm->D-ala) (middle of chain) <-> Ala-Ala + two disacharide linked murein units, tripeptide crosslinked tetrapeptide (A2pm->D-ala) (middle of chain) in the cytosol. murein L,D-carboxypeptidase (murein5px4p) (periplasm) (EC 3.4.17.13), no gene assigned.
- H2O + two linked disacharide pentapeptide murein units (uncrosslinked, middle of chain) <-> Ala-Ala + two linked disacharide pentapeptide and tripeptide murein units (uncrosslinked, middle of chain) in the cytosol. murein L,D-carboxypeptidase (murein5p5p) (periplasm) (EC 3.4.17.13), no gene assigned.
- H2O + two linked disacharide tetrapeptide murein units (uncrosslinked, middle of chain) <-> D-Alanine + two linked disacharide tetrapeptide and tripeptide murein units (uncrosslinked, middle of chain) in the cytosol. murein L,D-carboxypeptidase (murein4p4p) (periplasm) (EC 3.4.17.13), no gene assigned.
- H2O + two linked disacharide tetrapeptide and tripeptide murein units (uncrosslinked, middle of chain) <-> D-Alanine + two linked disacharide tripeptide murein units (uncrosslinked, middle of chain) in the cytosol. murein L,D-carboxypeptidase (murein4p3p) (periplasm) (EC 3.4.17.13), no gene assigned.
- H2O + two disacharide linked murein units, pentapeptide corsslinked tripeptide (A2pm->A2pm) (middle of chain) -> Ala-Ala + two disacharide linked murein units, tripeptide crosslinked tripeptide (A2pm->A2pm) (middle of chain) in the cytosol. murein L,D-carboxypeptidase (murein5px3p) (periplasm) (EC 3.4.17.13), no gene assigned.
- H2O + Chitobiose -> 2 N-Acetyl-beta-D-glucosamine in the cytosol. chitobiose N-acetylglucosaminohydrolase (EC 3.2.1.52, 3.2.1.29, 3.2.1.30), encoded by BCPNCO_01050.
- H2O + GA2 -> LacCer + N-Acetyl-beta-D-galactosamine in the cytosol. beta-D-Galactosyl-1,4-beta-D-glucosylceramide N-acetylhexosaminohydrolase (EC 3.2.1.52, 3.2.1.29, 3.2.1.30), encoded by BCPNCO_01050.
- H2O + Globoside -> Trihexosylceramide + N-Acetyl-beta-D-galactosamine in the cytosol. Trihexosylceramide N-acetylhexosaminohydrolase (EC 3.2.1.52, 3.2.1.29, 3.2.1.30), encoded by BCPNCO_01050.
- H2O + GM2 -> GM3 + N-Acetyl-beta-D-galactosamine in the cytosol. N-Acetyl-D-galactosaminyl-(N-acetylneuraminyl)-D-galactosyl-D- glucosylceramide N-acetylhexosaminohydrolase (EC 3.2.1.52, 3.2.1.29, 3.2.1.30), encoded by BCPNCO_01050.
- H2O + 2-acetamido-3-O-[(1R)-1-carboxylatoethyl]-2-deoxy-6-O-phosphonato-beta-D-glucopyranose -> D-Lactate + N-Acetyl-D-glucosamine 6-phosphate in the cytosol. N-acetylmuramate 6-phosphate hydro-lyase (N-acetyl-D-glucosamine 6-phosphate forming) (EC 4.2.1.126), encoded by BCPNCO_01010.

Genes: BCPNCO_01050, BCPNCO_16470, BCPNCO_14650, BCPNCO_18065, BCPNCO_01080, BCPNCO_02660, BCPNCO_02790, BCPNCO_01045, BCPNCO_01010